sucrose biosynthesis II in an organism or community that the file does not name
Subsystem of BPE_RA10 (Devlin-Moyer/macaw), a genome-scale metabolic model of an organism or community that the file does not name. It holds 3 reactions and 4 genes.

1. alpha-phosphoglucomutase, EC 5.4.2.2
   alpha-D-glucopyranose 1-phosphate <-> D-glucose-6-phosphate  (system)
   Genes: BP1970 or BP3141

2. phosphoglucose isomerase;glucose-6-phosphate isomerase;Glucose-6-phosphate isomerase;glucose 6-phosphate isomerase;phosphohexose isomerase, EC 5.3.1.9
   D-glucose-6-phosphate <-> beta-D-fructofuranose 6-phosphate  (system)
   Genes: BP3142

3. UDP-glucose pyrophosphorylase;UTP-glucose-1-phosphate uridylyltransferase;UTP:glucose-1-phosphate uridylyltransferase;UDP-galactose/glucose pyrophosphorylase;UDP-D-glucose pyrophosphorylase;UTP--glucose-1-phosphate uridylyltransferase;UTPmdashglucose-1-phosphate uridylyltransferase, EC 2.7.7.64, 2.7.7.9
   alpha-D-glucopyranose 1-phosphate + H+ + UTP <-> UDP-alpha-D-glucose + diphosphate  (system)
   Genes: BP3403
   Evidence: PMID 16829585